all_models_refined (auz107/DS_Lab): Alanine and Aspartate Metabolism
Organism: Shewanella oneidensis
6 reactions and 7 genes.
The model file names no subsystems; reactions are grouped by the subsystem or pathway that their identifiers have in BiGG, VMH, KEGG or MetaCyc, so a group may be only a fragment of its pathway.

reaction | equation | compartment | EC | gene rule | PMID
ALAR: Alanine racemase | ala-L ⇌ ala-D | cytosol | 5.1.1.1 | SO3916 | -
ALAALA | ATP C10H12N5O13P3 + 2 ala-D ⇌ H+ + ADP C10H12N5O10P2 + Phosphate + D-Alanyl-D-alanine | cytosol | - | SO2217 | -
ALATA_L: L-alanine transaminase | 2-Oxoglutarate + ala-L ⇌ glu-L + Pyruvate | cytosol | 2.6.1.2 | - | -
ASNN: L-asparaginase | H2O + asn-L → Ammonium + asp-L | cytosol | 3.5.1.1, 3.5.1.38, 3.5.5.4 | SO2115 or SO2421 | -
ASNS1: Asparagine synthase (glutamine-hydrolysing) | H2O + ATP C10H12N5O13P3 + gln-L + asp-L → H+ + AMP C10H12N5O7P + Diphosphate + glu-L + asn-L | cytosol | 6.3.5.4 | SO3175 or SO2767 | -
ASPO9 | asp-L + mmqn7 → H+ + Iminoaspartate + mmql7 | cytosol | - | SO1341 | -

Genes: SO2217, SO3916, SO2115, SO2421, SO3175, SO2767, SO1341